SRR9205940.asm1 (Gibbons-Lab/2021_microbiome_course_data): Pentose phosphate pathway
Organism: an organism or community that the file does not name
15 reactions and 19 genes.
The model file names no subsystems; reactions are grouped by the subsystem or pathway that their identifiers have in BiGG, VMH, KEGG or MetaCyc, so a group may be only a fragment of its pathway.

reaction | equation | compartment | EC | gene rule | PMID
Glucose 6-phosphate dehydrogenase | D-Glucose 6-phosphate + NADP+ <=> 6-phospho-D-glucono-1,5-lactone + H+ + NADPH | cytosol | 1.1.1.363, 1.1.1.49 | k141_20_122 | -
6-phosphogluconolactonase | 6-phospho-D-glucono-1,5-lactone + H2O => 6-Phospho-D-gluconate + H+ | cytosol | 3.1.1.31 | k141_20_121 or k141_20_122 or k141_25_20 or k141_75_165 | -
6-phosphogluconate dehydratase | 6-Phospho-D-gluconate => 2-Dehydro-3-deoxy-D-gluconate 6-phosphate + H2O | cytosol | 4.2.1.12 | k141_88_57 | -
2-dehydro-3-deoxy-phosphogluconate aldolase | 2-Dehydro-3-deoxy-D-gluconate 6-phosphate => Glyceraldehyde 3-phosphate + Pyruvate | cytosol | 4.1.2.14, 4.1.2.55 | k141_20_203 | -
Transaldolase | Glyceraldehyde 3-phosphate + Sedoheptulose 7-phosphate <=> D-Erythrose 4-phosphate + D-Fructose 6-phosphate | cytosol | 2.2.1.2 | k141_45_128 | -
Sedoheptulose 1,7-bisphosphate D-glyceraldehyde-3-phosphate-lyase | Sedoheptulose 1,7-bisphosphate <=> Dihydroxyacetone phosphate + D-Erythrose 4-phosphate | cytosol | 4.1.2.13 | k141_82_51 | -
Transketolase | D-Erythrose 4-phosphate + D-Xylulose 5-phosphate <=> D-Fructose 6-phosphate + Glyceraldehyde 3-phosphate | cytosol | 2.2.1.1 | k141_75_3 or k141_75_4 or k141_76_13 or (k141_75_3 and k141_75_4) | -
Transketolase | Alpha-D-Ribose 5-phosphate + D-Xylulose 5-phosphate <=> Glyceraldehyde 3-phosphate + Sedoheptulose 7-phosphate | cytosol | 2.2.1.1 | k141_75_3 or k141_75_4 or k141_76_13 or (k141_75_3 and k141_75_4) | -
Phosphofructokinase (s7p) | ATP + Sedoheptulose 7-phosphate => ADP + H+ + Sedoheptulose 1,7-bisphosphate | cytosol | 2.7.1.11 | k141_83_95 or k141_88_69 | -
Sedoheptulose-bisphosphatase | H2O + Sedoheptulose 1,7-bisphosphate => Phosphate + Sedoheptulose 7-phosphate | cytosol | 3.1.3.11, 3.1.3.37 | k141_20_154 | -
Phosphogluconate dehydrogenase | 6-Phospho-D-gluconate + NADP+ => CO2 + NADPH + D-Ribulose 5-phosphate | cytosol | 1.1.1.351, 1.1.1.44 | k141_20_123 | -
Ribulose 5-phosphate 3-epimerase | D-Ribulose 5-phosphate <=> D-Xylulose 5-phosphate | cytosol | 5.1.3.1 | k141_55_25 | -
Ribose-5-phosphate isomerase | Alpha-D-Ribose 5-phosphate <=> D-Ribulose 5-phosphate | cytosol | 5.3.1.6 | k141_76_14 or k141_88_132 | -
Glucose 6 phosphate isomerase | D-Glucose 6-phosphate <=> Beta D glucose 6 phosphate | cytosol | 5.1.3.15, 5.3.1.9 | k141_88_32 | -
Beta-D-Glucose-6-phosphate NADP+ 1-oxoreductase | Beta D glucose 6 phosphate + NADP+ => 6-phospho-D-glucono-1,5-lactone + H+ + NADPH | cytosol | 1.1.1.363, 1.1.1.49 | k141_20_122 | -